wMC1 (hongzhonglu/digital_cell_course): Biosynthesis of secondary metabolites (part 4 of 5)
Organism: Saccharomyces cerevisiae S288C
692 reactions and 293 genes.
The model file names no subsystems; reactions are grouped by the subsystem or pathway that their identifiers have in BiGG, VMH, KEGG or MetaCyc, so a group may be only a fragment of its pathway.

445. elongase II or III (3-oxotetracosanoyl-CoA) (arm) (arm_r_2159)
   malonyl-CoA + H+ + docosanoyl-CoA → pmet_r_2159  (endoplasmic reticulum membrane)
   Genes: ELO2 or ELO3

446. B-hydroxyacyl-CoA dehydratase (trans-docos-2-enoyl-CoA) (reversible) (No1) (r_2172_REVNo1)
   H2O [endoplasmic reticulum membrane] + trans-docos-2-enoyl-CoA [endoplasmic reticulum membrane] + 2.95508e-10 prot_P40857 [cytoplasm] → 3-hydroxydocosanoyl-CoA [endoplasmic reticulum membrane]
   Genes: PHS1

447. B-ketoacyl-CoA reductase (3-hydroxytetracosanoyl-CoA) (No1) (r_2166No1)
   H+ [endoplasmic reticulum membrane] + 3-oxotetracosanoyl-CoA [endoplasmic reticulum membrane] + NADPH [endoplasmic reticulum membrane] + 2.36407e-06 prot_P38286 [cytoplasm] → NADP(+) [endoplasmic reticulum membrane] + 3-hydroxytetracosanoyl-CoA [endoplasmic reticulum membrane]
   Genes: IFA38

448. B-hydroxyacyl-CoA dehydratase (trans-tetracos-2-enoyl-CoA) (No1) (r_2173No1)
   3-hydroxytetracosanoyl-CoA [endoplasmic reticulum membrane] + 2.95508e-10 prot_P40857 [cytoplasm] → H2O [endoplasmic reticulum membrane] + trans-tetracos-2-enoyl-CoA [endoplasmic reticulum membrane]
   Genes: PHS1

449. trans-2-enoyl-CoA reductase (n-C24:0CoA) (No1) (r_2180No1)
   H+ [endoplasmic reticulum membrane] + NADPH [endoplasmic reticulum membrane] + trans-tetracos-2-enoyl-CoA [endoplasmic reticulum membrane] + 0.00645995 prot_Q99190 [cytoplasm] → tetracosanoyl-CoA [endoplasmic reticulum membrane] + NADP(+) [endoplasmic reticulum membrane]
   Genes: TSC13

450. elongase III (3-oxohexacosanoyl-CoA) (No1) (r_2160No1)
   malonyl-CoA [endoplasmic reticulum membrane] + H+ [endoplasmic reticulum membrane] + tetracosanoyl-CoA [endoplasmic reticulum membrane] + 0.000102881 prot_P40319 [cytoplasm] → CO2 [endoplasmic reticulum membrane] + CoA [endoplasmic reticulum membrane] + 3-oxohexacosanoyl-CoA [endoplasmic reticulum membrane]
   Genes: ELO3

451. B-ketoacyl-CoA reductase ((S)-3-hydroxyhexacosanoyl-CoA) (No1) (r_2167No1)
   H+ [endoplasmic reticulum membrane] + 3-oxohexacosanoyl-CoA [endoplasmic reticulum membrane] + NADPH [endoplasmic reticulum membrane] + 2.36407e-06 prot_P38286 [cytoplasm] → NADP(+) [endoplasmic reticulum membrane] + (S)-3-hydroxyhexacosanoyl-CoA [endoplasmic reticulum membrane]
   Genes: IFA38

452. B-hydroxyacyl-CoA dehydratase (trans-hexacos-2-enoyl-CoA) (No1) (r_2174No1)
   (S)-3-hydroxyhexacosanoyl-CoA [endoplasmic reticulum membrane] + 2.95508e-10 prot_P40857 [cytoplasm] → H2O [endoplasmic reticulum membrane] + trans-hexacos-2-enoyl-CoA [endoplasmic reticulum membrane]
   Genes: PHS1

453. trans-2-enoyl-CoA reductase (n-C26:0CoA) (No1) (r_2181No1)
   H+ [endoplasmic reticulum membrane] + NADPH [endoplasmic reticulum membrane] + trans-hexacos-2-enoyl-CoA [endoplasmic reticulum membrane] + 0.00645995 prot_Q99190 [cytoplasm] → NADP(+) [endoplasmic reticulum membrane] + hexacosanoyl-CoA [endoplasmic reticulum membrane]
   Genes: TSC13

454. B-hydroxyacyl-CoA dehydratase (trans-hexacos-2-enoyl-CoA) (reversible) (No1) (r_2174_REVNo1)
   H2O [endoplasmic reticulum membrane] + trans-hexacos-2-enoyl-CoA [endoplasmic reticulum membrane] + 2.95508e-10 prot_P40857 [cytoplasm] → (S)-3-hydroxyhexacosanoyl-CoA [endoplasmic reticulum membrane]
   Genes: PHS1

455. B-hydroxyacyl-CoA dehydratase (trans-tetracos-2-enoyl-CoA) (reversible) (No1) (r_2173_REVNo1)
   H2O [endoplasmic reticulum membrane] + trans-tetracos-2-enoyl-CoA [endoplasmic reticulum membrane] + 2.95508e-10 prot_P40857 [cytoplasm] → 3-hydroxytetracosanoyl-CoA [endoplasmic reticulum membrane]
   Genes: PHS1

456. peroxisomal acyl-CoA thioesterase (16:1) (No1) (r_2234No1)
   H2O [peroxisome] + palmitoleoyl-CoA(4-) [peroxisome] + 3.12145e-06 prot_P41903 [cytoplasm] → CoA [peroxisome] + H+ [peroxisome] + palmitoleate [peroxisome]
   Genes: TES1

457. peroxisomal acyl-CoA thioesterase (18:1) (No1) (r_2235No1)
   H2O [peroxisome] + oleoyl-CoA [peroxisome] + 3.12145e-06 prot_P41903 [cytoplasm] → CoA [peroxisome] + H+ [peroxisome] + oleate [peroxisome]
   Genes: TES1

458. acyl-CoA oxidase (palmitoleoyl-CoA) (No1) (r_2242No1)
   oxygen [peroxisome] + palmitoleoyl-CoA(4-) [peroxisome] + 3.23373e-05 prot_P13711 [cytoplasm] → hydrogen peroxide [peroxisome] + trans-2,cis-9-hexadecadienoyl-CoA [peroxisome]
   Genes: POX1

459. acyl-CoA oxidase (oleoyl-CoA) (No1) (r_2245No1)
   oleoyl-CoA [peroxisome] + oxygen [peroxisome] + 3.23373e-05 prot_P13711 [cytoplasm] → hydrogen peroxide [peroxisome] + trans-2,cis-9-octadecadienoyl-CoA [peroxisome]
   Genes: POX1

460. acetyl-CoA C-acyltransferase (acetyl-CoA) (No1) (r_2283No1)
   CoA [peroxisome] + acetoacetyl-CoA [peroxisome] + 1.87688e-05 prot_P27796 [cytoplasm] → 2 acetyl-CoA [peroxisome]
   Genes: POT1

461. acetyl-CoA C-acyltransferase (butanoyl-CoA) (No1) (r_2284No1)
   CoA [peroxisome] + 3-oxohexanoyl-CoA [peroxisome] + 1.87688e-05 prot_P27796 [cytoplasm] → acetyl-CoA [peroxisome] + butanoyl-CoA [peroxisome]
   Genes: POT1

462. peroxisomal acyl-CoA thioesterase (4:0) (No1) (r_2232No1)
   H2O [peroxisome] + butanoyl-CoA [peroxisome] + 3.12145e-06 prot_P41903 [cytoplasm] → CoA [peroxisome] + H+ [peroxisome] + butyrate [peroxisome]
   Genes: TES1

463. acyl-CoA oxidase (butanoyl-CoA) (No1) (r_2236No1)
   oxygen [peroxisome] + butanoyl-CoA [peroxisome] + 3.23373e-05 prot_P13711 [cytoplasm] → hydrogen peroxide [peroxisome] + but-2-enoyl-CoA [peroxisome]
   Genes: POX1

464. acetyl-CoA C-acyltransferase (hexanoyl-CoA) (No1) (r_2285No1)
   CoA [peroxisome] + 3-oxooctanoyl-CoA [peroxisome] + 1.87688e-05 prot_P27796 [cytoplasm] → acetyl-CoA [peroxisome] + hexanoyl-CoA [peroxisome]
   Genes: POT1

465. peroxisomal acyl-CoA thioesterase (6:0) (No1) (r_2233No1)
   H2O [peroxisome] + hexanoyl-CoA [peroxisome] + 0.0231481 prot_P41903 [cytoplasm] → CoA [peroxisome] + H+ [peroxisome] + hexanoate [peroxisome]
   Genes: TES1

466. acyl-CoA oxidase (hexanoyl-CoA) (No1) (r_2237No1)
   oxygen [peroxisome] + hexanoyl-CoA [peroxisome] + 3.23373e-05 prot_P13711 [cytoplasm] → hydrogen peroxide [peroxisome] + trans-hex-2-enoyl-CoA [peroxisome]
   Genes: POX1

467. acetyl-CoA C-acyltransferase (stearoyl-CoA) (No1) (r_2286No1)
   CoA [peroxisome] + 3-oxoicosanoyl-CoA [peroxisome] + 1.87688e-05 prot_P27796 [cytoplasm] → acetyl-CoA [peroxisome] + stearoyl-CoA [peroxisome]
   Genes: POT1

468. acyl-CoA oxidase (octadecanoyl-CoA) (No1) (r_0124No1)
   oxygen [peroxisome] + stearoyl-CoA [peroxisome] + 3.23373e-05 prot_P13711 [cytoplasm] → hydrogen peroxide [peroxisome] + trans-octadec-2-enoyl-CoA [peroxisome]
   Genes: POX1

469. peroxisomal acyl-CoA thioesterase (No1) (r_0849No1)
   H2O [peroxisome] + stearoyl-CoA [peroxisome] + 0.0146199 prot_P41903 [cytoplasm] → CoA [peroxisome] + H+ [peroxisome] + stearate [peroxisome]
   Genes: TES1

470. acetyl-CoA C-acyltransferase (icosanoyl-CoA) (No1) (r_2287No1)
   CoA [peroxisome] + 3-oxodocosanoyl-CoA [peroxisome] + 1.87688e-05 prot_P27796 [cytoplasm] → acetyl-CoA [peroxisome] + icosanoyl-CoA [peroxisome]
   Genes: POT1

471. acyl-CoA oxidase (icosanoyl-CoA) (No1) (r_2239No1)
   oxygen [peroxisome] + icosanoyl-CoA [peroxisome] + 3.23373e-05 prot_P13711 [cytoplasm] → hydrogen peroxide [peroxisome] + trans-icos-2-enoyl-CoA [peroxisome]
   Genes: POX1

472. acetyl-CoA C-acyltransferase (docosanoyl-CoA) (No1) (r_2288No1)
   CoA [peroxisome] + 3-oxotetracosanoyl-CoA [peroxisome] + 1.87688e-05 prot_P27796 [cytoplasm] → acetyl-CoA [peroxisome] + docosanoyl-CoA [peroxisome]
   Genes: POT1

473. acyl-CoA oxidase (docosanoyl-CoA) (No1) (r_2240No1)
   oxygen [peroxisome] + docosanoyl-CoA [peroxisome] + 3.23373e-05 prot_P13711 [cytoplasm] → hydrogen peroxide [peroxisome] + trans-docos-2-enoyl-CoA [peroxisome]
   Genes: POX1

474. acetyl-CoA C-acyltransferase (cis-tetradec-7-enoyl-CoA) (No1) (r_2289No1)
   CoA [peroxisome] + 3-oxo-cis-hexadec-9-enoyl-CoA [peroxisome] + 1.87688e-05 prot_P27796 [cytoplasm] → acetyl-CoA [peroxisome] + cis-tetradec-7-enoyl-CoA [peroxisome]
   Genes: POT1

475. acyl-CoA oxidase (cis-tetradec-7-enoyl-CoA) (No1) (r_2243No1)
   oxygen [peroxisome] + cis-tetradec-7-enoyl-CoA [peroxisome] + 3.23373e-05 prot_P13711 [cytoplasm] → hydrogen peroxide [peroxisome] + trans-2,cis-7-tetradecadienoyl-CoA [peroxisome]
   Genes: POX1

476. acetyl-CoA C-acyltransferase (cis-dodec-5-enoyl-CoA) (No1) (r_2290No1)
   CoA [peroxisome] + 3-oxo-cis-tetradec-7-enoyl-CoA [peroxisome] + 1.87688e-05 prot_P27796 [cytoplasm] → acetyl-CoA [peroxisome] + cis-dodec-5-enoyl-CoA [peroxisome]
   Genes: POT1

477. acyl-CoA oxidase (cis-dodec-5-enoyl-CoA) (No1) (r_2244No1)
   oxygen [peroxisome] + cis-dodec-5-enoyl-CoA [peroxisome] + 3.23373e-05 prot_P13711 [cytoplasm] → hydrogen peroxide [peroxisome] + trans-2,cis-5-dodecadienoyl-CoA [peroxisome]
   Genes: POX1

478. acetyl-CoA C-acyltransferase (cis-dec-3-enoyl-CoA) (No1) (r_2291No1)
   CoA [peroxisome] + 3-oxo-cis-dodec-5-enoyl-CoA [peroxisome] + 1.87688e-05 prot_P27796 [cytoplasm] → acetyl-CoA [peroxisome] + cis-dec-3-enoyl-CoA [peroxisome]
   Genes: POT1

479. acetyl-CoA C-acyltransferase (cis-hexadec-7-enoyl-CoA) (No1) (r_2292No1)
   CoA [peroxisome] + 3-oxo-cis-octadec-9-enoyl-CoA [peroxisome] + 1.87688e-05 prot_P27796 [cytoplasm] → acetyl-CoA [peroxisome] + cis-hexadec-7-enoyl-CoA [peroxisome]
   Genes: POT1

480. acyl-CoA oxidase (cis-hexadec-7-enoyl-CoA) (No1) (r_2246No1)
   oxygen [peroxisome] + cis-hexadec-7-enoyl-CoA [peroxisome] + 3.23373e-05 prot_P13711 [cytoplasm] → hydrogen peroxide [peroxisome] + trans-2,cis-7-hexadecadienoyl-CoA [peroxisome]
   Genes: POX1

481. acetyl-CoA C-acyltransferase (cis-tetradec-5-enoyl-CoA) (No1) (r_2293No1)
   CoA [peroxisome] + 3-oxo-cis-hexadec-7-enoyl-CoA [peroxisome] + 1.87688e-05 prot_P27796 [cytoplasm] → acetyl-CoA [peroxisome] + cis-tetradec-5-enoyl-CoA [peroxisome]
   Genes: POT1

482. acyl-CoA oxidase (cis-tetradec-5-enoyl-CoA) (No1) (r_2247No1)
   oxygen [peroxisome] + cis-tetradec-5-enoyl-CoA [peroxisome] + 3.23373e-05 prot_P13711 [cytoplasm] → hydrogen peroxide [peroxisome] + trans-2,cis-5-tetradecadienoyl-CoA [peroxisome]
   Genes: POX1

483. acetyl-CoA C-acyltransferase (cis-dodec-3-enoyl-CoA) (No1) (r_2294No1)
   CoA [peroxisome] + 3-oxo-cis-tetradec-5-enoyl-CoA [peroxisome] + 1.87688e-05 prot_P27796 [cytoplasm] → acetyl-CoA [peroxisome] + cis-dodec-3-enoyl-CoA [peroxisome]
   Genes: POT1

484. glycerol-3-phosphate acyltransferase (16:1), ER membrane (arm) (arm_r_2309)
   palmitoleoyl-CoA(4-) + glycerol 3-phosphate → pmet_r_2309  (endoplasmic reticulum membrane)
   Genes: SCT1 or GPT2

485. glycerol-3-phosphate acyltransferase (18:1), ER membrane (No1) (r_2311No1)
   oleoyl-CoA [endoplasmic reticulum membrane] + glycerol 3-phosphate [endoplasmic reticulum membrane] + 0.0030259 prot_P36148 [cytoplasm] → CoA [endoplasmic reticulum membrane] + 1-acyl-sn-glycerol 3-phosphate (18:1) [endoplasmic reticulum membrane]
   Genes: GPT2

486. 1-acyl-sn-glycerol-3-phosphate acyltransferase (1-18:1, 2-16:1), ER membrane (No1) (r_2338No1)
   palmitoleoyl-CoA(4-) [endoplasmic reticulum membrane] + 1-acyl-sn-glycerol 3-phosphate (18:1) [endoplasmic reticulum membrane] + 8.23045e-06 prot_Q08548 [cytoplasm] → CoA [endoplasmic reticulum membrane] + phosphatidate (1-18:1, 2-16:1) [endoplasmic reticulum membrane]
   Genes: ALE1

487. 1-acyl-sn-glycerol-3-phosphate acyltransferase (1-18:1, 2-18:1), ER membrane (arm) (arm_r_2339)
   oleoyl-CoA + 1-acyl-sn-glycerol 3-phosphate (18:1) → pmet_r_2339  (endoplasmic reticulum membrane)
   Genes: SLC1 or ALE1

488. dihydroxyacetone phosphate acyltransferase (16:1), ER membrane (arm) (arm_r_2313)
   palmitoleoyl-CoA(4-) + dihydroxyacetone phosphate → pmet_r_2313  (endoplasmic reticulum membrane)
   Genes: SCT1 or GPT2

489. dihydroxyacetone phosphate acyltransferase (18:1), ER membrane (No1) (r_2315No1)
   oleoyl-CoA [endoplasmic reticulum membrane] + dihydroxyacetone phosphate [endoplasmic reticulum membrane] + 0.0030259 prot_P36148 [cytoplasm] → CoA [endoplasmic reticulum membrane] + acylglycerone phosphate (18:1) [endoplasmic reticulum membrane]
   Genes: GPT2

490. glycerol-3-phosphate acyltransferase (16:0), lipid particle (No1) (r_2316No1)
   glycerol 3-phosphate [lipid particle] + palmitoyl-CoA [lipid particle] + 0.0030259 prot_P36148 [cytoplasm] → CoA [lipid particle] + 1-acyl-sn-glycerol 3-phosphate (16:0) [lipid particle]
   Genes: GPT2

491. 1-acyl-sn-glycerol-3-phosphate acyltransferase (1-16:0, 2-18:1), lipid particle (arm) (arm_r_2340)
   oleoyl-CoA + 1-acyl-sn-glycerol 3-phosphate (16:0) → pmet_r_2340  (lipid particle)
   Genes: SLC1 or TGL4 or TGL5

492. glycerol-3-phosphate acyltransferase (16:1), lipid particle (No1) (r_2317No1)
   glycerol 3-phosphate [lipid particle] + palmitoleoyl-CoA(4-) [lipid particle] + 0.0030259 prot_P36148 [cytoplasm] → CoA [lipid particle] + 1-acyl-sn-glycerol 3-phosphate (16:1) [lipid particle]
   Genes: GPT2

493. 1-acyl-sn-glycerol-3-phosphate acyltransferase (1-16:1, 2-18:1), lipid particle (arm) (arm_r_2341)
   oleoyl-CoA + 1-acyl-sn-glycerol 3-phosphate (16:1) → pmet_r_2341  (lipid particle)
   Genes: SLC1 or TGL4 or TGL5

494. glycerol-3-phosphate acyltransferase (18:0), lipid particle (No1) (r_2318No1)
   glycerol 3-phosphate [lipid particle] + stearoyl-CoA [lipid particle] + 0.0030259 prot_P36148 [cytoplasm] → CoA [lipid particle] + 1-acyl-sn-glycerol 3-phosphate (18:0) [lipid particle]
   Genes: GPT2

495. 1-acyl-sn-glycerol-3-phosphate acyltransferase (1-18:0, 2-18:1), lipid particle (arm) (arm_r_2342)
   oleoyl-CoA + 1-acyl-sn-glycerol 3-phosphate (18:0) → pmet_r_2342  (lipid particle)
   Genes: SLC1 or TGL4 or TGL5

496. glycerol-3-phosphate acyltransferase (18:1), lipid particle (No1) (r_2319No1)
   glycerol 3-phosphate [lipid particle] + oleoyl-CoA [lipid particle] + 0.0030259 prot_P36148 [cytoplasm] → CoA [lipid particle] + 1-acyl-sn-glycerol 3-phosphate (18:1) [lipid particle]
   Genes: GPT2

497. 1-acyl-sn-glycerol-3-phosphate acyltransferase (1-18:1, 2-18:1), lipid particle (arm) (arm_r_2343)
   oleoyl-CoA + 1-acyl-sn-glycerol 3-phosphate (18:1) → pmet_r_2343  (lipid particle)
   Genes: SLC1 or TGL4 or TGL5

498. dihydroxyacetone phosphate acyltransferase (16:0), lipid particle (No1) (r_2320No1)
   dihydroxyacetone phosphate [lipid particle] + palmitoyl-CoA [lipid particle] + 0.0030259 prot_P36148 [cytoplasm] → CoA [lipid particle] + acylglycerone phosphate (16:0) [lipid particle]
   Genes: GPT2

499. dihydroxyacetone phosphate acyltransferase (16:1), lipid particle (No1) (r_2321No1)
   dihydroxyacetone phosphate [lipid particle] + palmitoleoyl-CoA(4-) [lipid particle] + 0.0030259 prot_P36148 [cytoplasm] → CoA [lipid particle] + acylglycerone phosphate (16:1) [lipid particle]
   Genes: GPT2

500. dihydroxyacetone phosphate acyltransferase (18:0), lipid particle (No1) (r_2322No1)
   dihydroxyacetone phosphate [lipid particle] + stearoyl-CoA [lipid particle] + 0.0030259 prot_P36148 [cytoplasm] → CoA [lipid particle] + acylglycerone phosphate (18:0) [lipid particle]
   Genes: GPT2

501. dihydroxyacetone phosphate acyltransferase (18:1), lipid particle (No1) (r_2323No1)
   dihydroxyacetone phosphate [lipid particle] + oleoyl-CoA [lipid particle] + 0.0030259 prot_P36148 [cytoplasm] → CoA [lipid particle] + acylglycerone phosphate (18:1) [lipid particle]
   Genes: GPT2

502. 1-acyl-sn-glycerol-3-phosphate acyltransferase (1-16:0, 2-16:1), ER membrane (No1) (r_2332No1)
   palmitoleoyl-CoA(4-) [endoplasmic reticulum membrane] + 1-acyl-sn-glycerol 3-phosphate (16:0) [endoplasmic reticulum membrane] + 8.23045e-06 prot_Q08548 [cytoplasm] → CoA [endoplasmic reticulum membrane] + phosphatidate (1-16:0, 2-16:1) [endoplasmic reticulum membrane]
   Genes: ALE1

503. 1-acyl-sn-glycerol-3-phosphate acyltransferase (1-16:0, 2-18:1), ER membrane (arm) (arm_r_2333)
   oleoyl-CoA + 1-acyl-sn-glycerol 3-phosphate (16:0) → pmet_r_2333  (endoplasmic reticulum membrane)
   Genes: SLC1 or ALE1

504. 1-acyl-sn-glycerol-3-phosphate acyltransferase (1-16:1, 2-16:1), ER membrane (No1) (r_2334No1)
   palmitoleoyl-CoA(4-) [endoplasmic reticulum membrane] + 1-acyl-sn-glycerol 3-phosphate (16:1) [endoplasmic reticulum membrane] + 8.23045e-06 prot_Q08548 [cytoplasm] → CoA [endoplasmic reticulum membrane] + phosphatidate (1-16:1, 2-16:1) [endoplasmic reticulum membrane]
   Genes: ALE1

505. 1-acyl-sn-glycerol-3-phosphate acyltransferase (1-16:1, 2-18:1), ER membrane (arm) (arm_r_2335)
   oleoyl-CoA + 1-acyl-sn-glycerol 3-phosphate (16:1) → pmet_r_2335  (endoplasmic reticulum membrane)
   Genes: SLC1 or ALE1

506. PS decarboxylase (1-16:0, 2-16:1), mitochondrial membrane (No1) (r_2464No1)
   H+ [mitochondrial membrane] + phosphatidyl-L-serine (1-16:0, 2-16:1) [mitochondrial membrane] + 0.00520833 prot_P39006 [cytoplasm] → CO2 [mitochondrial membrane] + phosphatidylethanolamine (1-16:0, 2-16:1) [mitochondrial membrane]
   Genes: PSD1

507. PS decarboxylase (1-16:1, 2-16:1), mitochondrial membrane (No1) (r_2465No1)
   H+ [mitochondrial membrane] + phosphatidyl-L-serine (1-16:1, 2-16:1) [mitochondrial membrane] + 0.00520833 prot_P39006 [cytoplasm] → CO2 [mitochondrial membrane] + phosphatidylethanolamine (1-16:1, 2-16:1) [mitochondrial membrane]
   Genes: PSD1

508. PS decarboxylase (1-18:0, 2-16:1), mitochondrial membrane (No1) (r_2466No1)
   H+ [mitochondrial membrane] + phosphatidyl-L-serine (1-18:0, 2-16:1) [mitochondrial membrane] + 0.00520833 prot_P39006 [cytoplasm] → CO2 [mitochondrial membrane] + phosphatidylethanolamine (1-18:0, 2-16:1) [mitochondrial membrane]
   Genes: PSD1

509. PS decarboxylase (1-18:1, 2-16:1), mitochondrial membrane (No1) (r_2467No1)
   H+ [mitochondrial membrane] + phosphatidyl-L-serine (1-18:1, 2-16:1) [mitochondrial membrane] + 0.00520833 prot_P39006 [cytoplasm] → CO2 [mitochondrial membrane] + phosphatidylethanolamine (1-18:1, 2-16:1) [mitochondrial membrane]
   Genes: PSD1

510. PS decarboxylase (1-16:0, 2-18:1), mitochondrial membrane (No1) (r_2468No1)
   H+ [mitochondrial membrane] + phosphatidyl-L-serine (1-16:0, 2-18:1) [mitochondrial membrane] + 0.00520833 prot_P39006 [cytoplasm] → CO2 [mitochondrial membrane] + phosphatidylethanolamine (1-16:0, 2-18:1) [mitochondrial membrane]
   Genes: PSD1

511. PS decarboxylase (1-16:1, 2-18:1), mitochondrial membrane (No1) (r_2469No1)
   H+ [mitochondrial membrane] + phosphatidyl-L-serine (1-16:1, 2-18:1) [mitochondrial membrane] + 0.00520833 prot_P39006 [cytoplasm] → CO2 [mitochondrial membrane] + phosphatidylethanolamine (1-16:1, 2-18:1) [mitochondrial membrane]
   Genes: PSD1

512. PS decarboxylase (1-18:0, 2-18:1), mitochondrial membrane (No1) (r_2470No1)
   H+ [mitochondrial membrane] + phosphatidyl-L-serine (1-18:0, 2-18:1) [mitochondrial membrane] + 0.00520833 prot_P39006 [cytoplasm] → CO2 [mitochondrial membrane] + phosphatidylethanolamine (1-18:0, 2-18:1) [mitochondrial membrane]
   Genes: PSD1

513. PS decarboxylase (1-18:1, 2-18:1), mitochondrial membrane (No1) (r_2471No1)
   H+ [mitochondrial membrane] + phosphatidyl-L-serine (1-18:1, 2-18:1) [mitochondrial membrane] + 0.00520833 prot_P39006 [cytoplasm] → CO2 [mitochondrial membrane] + phosphatidylethanolamine (1-18:1, 2-18:1) [mitochondrial membrane]
   Genes: PSD1

514. PS decarboxylase (1-16:0, 2-16:1), Golgi membrane (No1) (r_2472No1)
   phosphatidyl-L-serine (1-16:0, 2-16:1) [Golgi membrane] + H+ [Golgi membrane] + 0.00520833 prot_P53037 [cytoplasm] → CO2 [Golgi membrane] + phosphatidylethanolamine (1-16:0, 2-16:1) [Golgi membrane]
   Genes: PSD2

515. PS decarboxylase (1-16:1, 2-16:1), Golgi membrane (No1) (r_2473No1)
   H+ [Golgi membrane] + phosphatidyl-L-serine (1-16:1, 2-16:1) [Golgi membrane] + 0.00520833 prot_P53037 [cytoplasm] → CO2 [Golgi membrane] + phosphatidylethanolamine (1-16:1, 2-16:1) [Golgi membrane]
   Genes: PSD2

516. PS decarboxylase (1-18:0, 2-16:1), Golgi membrane (No1) (r_2474No1)
   H+ [Golgi membrane] + phosphatidyl-L-serine (1-18:0, 2-16:1) [Golgi membrane] + 0.00520833 prot_P53037 [cytoplasm] → CO2 [Golgi membrane] + phosphatidylethanolamine (1-18:0, 2-16:1) [Golgi membrane]
   Genes: PSD2

517. PS decarboxylase (1-18:1, 2-16:1), Golgi membrane (No1) (r_2475No1)
   H+ [Golgi membrane] + phosphatidyl-L-serine (1-18:1, 2-16:1) [Golgi membrane] + 0.00520833 prot_P53037 [cytoplasm] → CO2 [Golgi membrane] + phosphatidylethanolamine (1-18:1, 2-16:1) [Golgi membrane]
   Genes: PSD2

518. PS decarboxylase (1-16:0, 2-18:1), Golgi membrane (No1) (r_2476No1)
   H+ [Golgi membrane] + phosphatidyl-L-serine (1-16:0, 2-18:1) [Golgi membrane] + 0.00520833 prot_P53037 [cytoplasm] → CO2 [Golgi membrane] + phosphatidylethanolamine (1-16:0, 2-18:1) [Golgi membrane]
   Genes: PSD2

519. PS decarboxylase (1-16:1, 2-18:1), Golgi membrane (No1) (r_2477No1)
   H+ [Golgi membrane] + phosphatidyl-L-serine (1-16:1, 2-18:1) [Golgi membrane] + 0.00520833 prot_P53037 [cytoplasm] → CO2 [Golgi membrane] + phosphatidylethanolamine (1-16:1, 2-18:1) [Golgi membrane]
   Genes: PSD2

520. PS decarboxylase (1-18:0, 2-18:1), Golgi membrane (No1) (r_2478No1)
   H+ [Golgi membrane] + phosphatidyl-L-serine (1-18:0, 2-18:1) [Golgi membrane] + 0.00520833 prot_P53037 [cytoplasm] → CO2 [Golgi membrane] + phosphatidylethanolamine (1-18:0, 2-18:1) [Golgi membrane]
   Genes: PSD2

521. PS decarboxylase (1-18:1, 2-18:1), Golgi membrane (No1) (r_2479No1)
   H+ [Golgi membrane] + phosphatidyl-L-serine (1-18:1, 2-18:1) [Golgi membrane] + 0.00520833 prot_P53037 [cytoplasm] → CO2 [Golgi membrane] + phosphatidylethanolamine (1-18:1, 2-18:1) [Golgi membrane]
   Genes: PSD2

522. PS decarboxylase (1-16:0, 2-16:1), vacuolar membrane (No1) (r_2480No1)
   phosphatidyl-L-serine (1-16:0, 2-16:1) [vacuolar membrane] + H+ [vacuolar membrane] + 0.00520833 prot_P53037 [cytoplasm] → CO2 [vacuolar membrane] + phosphatidylethanolamine (1-16:0, 2-16:1) [vacuolar membrane]
   Genes: PSD2

523. PS decarboxylase (1-16:1, 2-16:1), vacuolar membrane (No1) (r_2481No1)
   H+ [vacuolar membrane] + phosphatidyl-L-serine (1-16:1, 2-16:1) [vacuolar membrane] + 0.00520833 prot_P53037 [cytoplasm] → CO2 [vacuolar membrane] + phosphatidylethanolamine (1-16:1, 2-16:1) [vacuolar membrane]
   Genes: PSD2

524. PS decarboxylase (1-18:0, 2-16:1), vacuolar membrane (No1) (r_2482No1)
   H+ [vacuolar membrane] + phosphatidyl-L-serine (1-18:0, 2-16:1) [vacuolar membrane] + 0.00520833 prot_P53037 [cytoplasm] → CO2 [vacuolar membrane] + phosphatidylethanolamine (1-18:0, 2-16:1) [vacuolar membrane]
   Genes: PSD2

525. PS decarboxylase (1-18:1, 2-16:1), vacuolar membrane (No1) (r_2483No1)
   H+ [vacuolar membrane] + phosphatidyl-L-serine (1-18:1, 2-16:1) [vacuolar membrane] + 0.00520833 prot_P53037 [cytoplasm] → CO2 [vacuolar membrane] + phosphatidylethanolamine (1-18:1, 2-16:1) [vacuolar membrane]
   Genes: PSD2

526. PS decarboxylase (1-16:0, 2-18:1), vacuolar membrane (No1) (r_2484No1)
   H+ [vacuolar membrane] + phosphatidyl-L-serine (1-16:0, 2-18:1) [vacuolar membrane] + 0.00520833 prot_P53037 [cytoplasm] → CO2 [vacuolar membrane] + phosphatidylethanolamine (1-16:0, 2-18:1) [vacuolar membrane]
   Genes: PSD2

527. PS decarboxylase (1-16:1, 2-18:1), vacuolar membrane (No1) (r_2485No1)
   H+ [vacuolar membrane] + phosphatidyl-L-serine (1-16:1, 2-18:1) [vacuolar membrane] + 0.00520833 prot_P53037 [cytoplasm] → CO2 [vacuolar membrane] + phosphatidylethanolamine (1-16:1, 2-18:1) [vacuolar membrane]
   Genes: PSD2

528. PS decarboxylase (1-18:0, 2-18:1), vacuolar membrane (No1) (r_2486No1)
   H+ [vacuolar membrane] + phosphatidyl-L-serine (1-18:0, 2-18:1) [vacuolar membrane] + 0.00520833 prot_P53037 [cytoplasm] → CO2 [vacuolar membrane] + phosphatidylethanolamine (1-18:0, 2-18:1) [vacuolar membrane]
   Genes: PSD2

529. PS decarboxylase (1-18:1, 2-18:1), vacuolar membrane (No1) (r_2487No1)
   H+ [vacuolar membrane] + phosphatidyl-L-serine (1-18:1, 2-18:1) [vacuolar membrane] + 0.00520833 prot_P53037 [cytoplasm] → CO2 [vacuolar membrane] + phosphatidylethanolamine (1-18:1, 2-18:1) [vacuolar membrane]
   Genes: PSD2

530. phosphatidyl-N-methylethanolamine methyltransferase (1-16:0, 2-16:1), ER membrane (No1) (r_2496No1)
   S-adenosyl-L-methionine [endoplasmic reticulum membrane] + phosphatidyl-N-methylethanolamine (1-16:0, 2-16:1) [endoplasmic reticulum membrane] + 9.7012e-06 prot_P05375 [cytoplasm] → H+ [endoplasmic reticulum membrane] + S-adenosyl-L-homocysteine [endoplasmic reticulum membrane] + phosphatidyl-N,N-dimethylethanolamine (1-16:0, 2-16:1) [endoplasmic reticulum membrane]
   Genes: OPI3

531. phosphatidyl-N,N-dimethylethanolamine methyltransferase (1-16:0, 2-16:1), ER membrane (No1) (r_2504No1)
   S-adenosyl-L-methionine [endoplasmic reticulum membrane] + phosphatidyl-N,N-dimethylethanolamine (1-16:0, 2-16:1) [endoplasmic reticulum membrane] + 9.7012e-06 prot_P05375 [cytoplasm] → H+ [endoplasmic reticulum membrane] + S-adenosyl-L-homocysteine [endoplasmic reticulum membrane] + phosphatidylcholine (1-16:0, 2-16:1) [endoplasmic reticulum membrane]
   Genes: OPI3

532. phosphatidyl-N-methylethanolamine methyltransferase (1-16:1, 2-16:1), ER membrane (No1) (r_2497No1)
   S-adenosyl-L-methionine [endoplasmic reticulum membrane] + phosphatidyl-N-methylethanolamine (1-16:1, 2-16:1) [endoplasmic reticulum membrane] + 9.7012e-06 prot_P05375 [cytoplasm] → H+ [endoplasmic reticulum membrane] + S-adenosyl-L-homocysteine [endoplasmic reticulum membrane] + phosphatidyl-N,N-dimethylethanolamine (1-16:1, 2-16:1) [endoplasmic reticulum membrane]
   Genes: OPI3

533. phosphatidyl-N,N-dimethylethanolamine methyltransferase (1-16:1, 2-16:1), ER membrane (No1) (r_2505No1)
   S-adenosyl-L-methionine [endoplasmic reticulum membrane] + phosphatidyl-N,N-dimethylethanolamine (1-16:1, 2-16:1) [endoplasmic reticulum membrane] + 9.7012e-06 prot_P05375 [cytoplasm] → H+ [endoplasmic reticulum membrane] + S-adenosyl-L-homocysteine [endoplasmic reticulum membrane] + phosphatidylcholine (1-16:1, 2-16:1) [endoplasmic reticulum membrane]
   Genes: OPI3

534. phosphatidyl-N-methylethanolamine methyltransferase (1-18:0, 2-16:1), ER membrane (No1) (r_2498No1)
   S-adenosyl-L-methionine [endoplasmic reticulum membrane] + phosphatidyl-N-methylethanolamine (1-18:0, 2-16:1) [endoplasmic reticulum membrane] + 9.7012e-06 prot_P05375 [cytoplasm] → H+ [endoplasmic reticulum membrane] + S-adenosyl-L-homocysteine [endoplasmic reticulum membrane] + phosphatidyl-N,N-dimethylethanolamine (1-18:0, 2-16:1) [endoplasmic reticulum membrane]
   Genes: OPI3

535. phosphatidyl-N,N-dimethylethanolamine methyltransferase (1-18:0, 2-16:1), ER membrane (No1) (r_2506No1)
   S-adenosyl-L-methionine [endoplasmic reticulum membrane] + phosphatidyl-N,N-dimethylethanolamine (1-18:0, 2-16:1) [endoplasmic reticulum membrane] + 9.7012e-06 prot_P05375 [cytoplasm] → H+ [endoplasmic reticulum membrane] + S-adenosyl-L-homocysteine [endoplasmic reticulum membrane] + phosphatidylcholine (1-18:0, 2-16:1) [endoplasmic reticulum membrane]
   Genes: OPI3

536. phosphatidyl-N-methylethanolamine methyltransferase (1-18:1, 2-16:1), ER membrane (No1) (r_2499No1)
   S-adenosyl-L-methionine [endoplasmic reticulum membrane] + phosphatidyl-N-methylethanolamine (1-18:1, 2-16:1) [endoplasmic reticulum membrane] + 9.7012e-06 prot_P05375 [cytoplasm] → H+ [endoplasmic reticulum membrane] + S-adenosyl-L-homocysteine [endoplasmic reticulum membrane] + phosphatidyl-N,N-dimethylethanolamine (1-18:1, 2-16:1) [endoplasmic reticulum membrane]
   Genes: OPI3

537. phosphatidyl-N,N-dimethylethanolamine methyltransferase (1-18:1, 2-16:1), ER membrane (No1) (r_2507No1)
   S-adenosyl-L-methionine [endoplasmic reticulum membrane] + phosphatidyl-N,N-dimethylethanolamine (1-18:1, 2-16:1) [endoplasmic reticulum membrane] + 9.7012e-06 prot_P05375 [cytoplasm] → H+ [endoplasmic reticulum membrane] + S-adenosyl-L-homocysteine [endoplasmic reticulum membrane] + phosphatidylcholine (1-18:1, 2-16:1) [endoplasmic reticulum membrane]
   Genes: OPI3

538. phosphatidyl-N-methylethanolamine methyltransferase (1-16:0, 2-18:1), ER membrane (No1) (r_2500No1)
   S-adenosyl-L-methionine [endoplasmic reticulum membrane] + phosphatidyl-N-methylethanolamine (1-16:0, 2-18:1) [endoplasmic reticulum membrane] + 9.7012e-06 prot_P05375 [cytoplasm] → H+ [endoplasmic reticulum membrane] + S-adenosyl-L-homocysteine [endoplasmic reticulum membrane] + phosphatidyl-N,N-dimethylethanolamine (1-16:0, 2-18:1) [endoplasmic reticulum membrane]
   Genes: OPI3

539. phosphatidyl-N,N-dimethylethanolamine methyltransferase (1-16:0, 2-18:1), ER membrane (No1) (r_2508No1)
   S-adenosyl-L-methionine [endoplasmic reticulum membrane] + phosphatidyl-N,N-dimethylethanolamine (1-16:0, 2-18:1) [endoplasmic reticulum membrane] + 9.7012e-06 prot_P05375 [cytoplasm] → H+ [endoplasmic reticulum membrane] + S-adenosyl-L-homocysteine [endoplasmic reticulum membrane] + phosphatidylcholine (1-16:0, 2-18:1) [endoplasmic reticulum membrane]
   Genes: OPI3

540. phosphatidyl-N-methylethanolamine methyltransferase (1-16:1, 2-18:1), ER membrane (No1) (r_2501No1)
   S-adenosyl-L-methionine [endoplasmic reticulum membrane] + phosphatidyl-N-methylethanolamine (1-16:1, 2-18:1) [endoplasmic reticulum membrane] + 9.7012e-06 prot_P05375 [cytoplasm] → H+ [endoplasmic reticulum membrane] + S-adenosyl-L-homocysteine [endoplasmic reticulum membrane] + phosphatidyl-N,N-dimethylethanolamine (1-16:1, 2-18:1) [endoplasmic reticulum membrane]
   Genes: OPI3

541. phosphatidyl-N,N-dimethylethanolamine methyltransferase (1-16:1, 2-18:1), ER membrane (No1) (r_2509No1)
   S-adenosyl-L-methionine [endoplasmic reticulum membrane] + phosphatidyl-N,N-dimethylethanolamine (1-16:1, 2-18:1) [endoplasmic reticulum membrane] + 9.7012e-06 prot_P05375 [cytoplasm] → H+ [endoplasmic reticulum membrane] + S-adenosyl-L-homocysteine [endoplasmic reticulum membrane] + phosphatidylcholine (1-16:1, 2-18:1) [endoplasmic reticulum membrane]
   Genes: OPI3

542. phosphatidyl-N-methylethanolamine methyltransferase (1-18:0, 2-18:1), ER membrane (No1) (r_2502No1)
   S-adenosyl-L-methionine [endoplasmic reticulum membrane] + phosphatidyl-N-methylethanolamine (1-18:0, 2-18:1) [endoplasmic reticulum membrane] + 9.7012e-06 prot_P05375 [cytoplasm] → H+ [endoplasmic reticulum membrane] + S-adenosyl-L-homocysteine [endoplasmic reticulum membrane] + phosphatidyl-N,N-dimethylethanolamine (1-18:0, 2-18:1) [endoplasmic reticulum membrane]
   Genes: OPI3

543. phosphatidyl-N,N-dimethylethanolamine methyltransferase (1-18:0, 2-18:1), ER membrane (No1) (r_2510No1)
   S-adenosyl-L-methionine [endoplasmic reticulum membrane] + phosphatidyl-N,N-dimethylethanolamine (1-18:0, 2-18:1) [endoplasmic reticulum membrane] + 9.7012e-06 prot_P05375 [cytoplasm] → H+ [endoplasmic reticulum membrane] + S-adenosyl-L-homocysteine [endoplasmic reticulum membrane] + phosphatidylcholine (1-18:0, 2-18:1) [endoplasmic reticulum membrane]
   Genes: OPI3

544. phosphatidyl-N-methylethanolamine methyltransferase (1-18:1, 2-18:1), ER membrane (No1) (r_2503No1)
   S-adenosyl-L-methionine [endoplasmic reticulum membrane] + phosphatidyl-N-methylethanolamine (1-18:1, 2-18:1) [endoplasmic reticulum membrane] + 9.7012e-06 prot_P05375 [cytoplasm] → H+ [endoplasmic reticulum membrane] + S-adenosyl-L-homocysteine [endoplasmic reticulum membrane] + phosphatidyl-N,N-dimethylethanolamine (1-18:1, 2-18:1) [endoplasmic reticulum membrane]
   Genes: OPI3

545. phosphatidyl-N,N-dimethylethanolamine methyltransferase (1-18:1, 2-18:1), ER membrane (No1) (r_2511No1)
   S-adenosyl-L-methionine [endoplasmic reticulum membrane] + phosphatidyl-N,N-dimethylethanolamine (1-18:1, 2-18:1) [endoplasmic reticulum membrane] + 9.7012e-06 prot_P05375 [cytoplasm] → H+ [endoplasmic reticulum membrane] + S-adenosyl-L-homocysteine [endoplasmic reticulum membrane] + phosphatidylcholine (1-18:1, 2-18:1) [endoplasmic reticulum membrane]
   Genes: OPI3

546. PC phospholipase D (1-16:0, 2-16:1), cell envelope (No1) (r_3104No1)
   phosphatidylcholine (1-16:0, 2-16:1) [cell envelope] + H2O [cell envelope] + 0.000298686 prot_P36126 [cytoplasm] → choline [cell envelope] + H+ [cell envelope] + phosphatidate (1-16:0, 2-16:1) [cell envelope]
   Genes: SPO14

547. PC phospholipase D (1-16:1, 2-16:1), cell envelope (No1) (r_3105No1)
   H2O [cell envelope] + phosphatidylcholine (1-16:1, 2-16:1) [cell envelope] + 0.000298686 prot_P36126 [cytoplasm] → choline [cell envelope] + H+ [cell envelope] + phosphatidate (1-16:1, 2-16:1) [cell envelope]
   Genes: SPO14

548. PC phospholipase D (1-18:0, 2-16:1), cell envelope (No1) (r_3106No1)
   H2O [cell envelope] + phosphatidylcholine (1-18:0, 2-16:1) [cell envelope] + 0.000298686 prot_P36126 [cytoplasm] → choline [cell envelope] + H+ [cell envelope] + phosphatidate (1-18:0, 2-16:1) [cell envelope]
   Genes: SPO14

549. PC phospholipase D (1-18:1, 2-16:1), cell envelope (No1) (r_3107No1)
   H2O [cell envelope] + phosphatidylcholine (1-18:1, 2-16:1) [cell envelope] + 0.000298686 prot_P36126 [cytoplasm] → choline [cell envelope] + H+ [cell envelope] + phosphatidate (1-18:1, 2-16:1) [cell envelope]
   Genes: SPO14

550. PC phospholipase D (1-16:0, 2-18:1), cell envelope (No1) (r_3108No1)
   H2O [cell envelope] + phosphatidylcholine (1-16:0, 2-18:1) [cell envelope] + 0.000298686 prot_P36126 [cytoplasm] → choline [cell envelope] + H+ [cell envelope] + phosphatidate (1-16:0, 2-18:1) [cell envelope]
   Genes: SPO14

551. PC phospholipase D (1-16:1, 2-18:1), cell envelope (No1) (r_3109No1)
   H2O [cell envelope] + phosphatidylcholine (1-16:1, 2-18:1) [cell envelope] + 0.000298686 prot_P36126 [cytoplasm] → choline [cell envelope] + H+ [cell envelope] + phosphatidate (1-16:1, 2-18:1) [cell envelope]
   Genes: SPO14

552. PC phospholipase D (1-18:0, 2-18:1), cell envelope (No1) (r_3110No1)
   H2O [cell envelope] + phosphatidylcholine (1-18:0, 2-18:1) [cell envelope] + 0.000298686 prot_P36126 [cytoplasm] → choline [cell envelope] + H+ [cell envelope] + phosphatidate (1-18:0, 2-18:1) [cell envelope]
   Genes: SPO14